D-Glutamine and D-glutamate metabolism in an organism or community that the file does not name
Subsystem of 267671.5.cop (O2U/Lepto-Gluc-Metab), a genome-scale metabolic model of an organism or community that the file does not name. It holds 4 reactions and 6 genes.
The model file names no subsystems; reactions are grouped by the subsystem or pathway that their identifiers have in BiGG, VMH, KEGG or MetaCyc, so a group may be only a fragment of its pathway.
Identifiers like pel:SAR11G3_00761 are KEGG genes, often of other species, which seem to stand in for this genome's matching genes.

- ATP + L-Alanine + UDP-MurNAc → UDP-N-acetylmuramoyl-L-alanine + ADP + Phosphate + H+ in the cytosol. UDP-N-acetylmuramate:L-alanine ligase (ADP-forming) (EC 6.3.2.8), encoded by pel:SAR11G3_00761 or lil:LA_2051.
- UDP-N-acetylmuramoyl-L-alanine + ATP + D-Glutamate → UDP-N-acetylmuramoyl-L-alanyl-D-glutamate + ADP + Phosphate + H+ in the cytosol. UDP-N-acetylmuramoyl-L-alanine:D-glutamate ligase(ADP-forming) (EC 6.3.2.9), encoded by lic:LIC_12788.
- D-Glutamine + H2O → D-Glutamate + NH3 in the cytosol. D-Glutamine amidohydrolase (EC 3.5.1.2, 3.5.1.35, 3.5.1.38), encoded by fmi:F0R74_09270 or hht:F506_08165.
- L-Glutamate ⇌ D-Glutamate in the cytosol. Glutamate Racemase (EC 5.1.1.3), encoded by lic:LIC_11039.